all_models_refined (auz107/DS_Lab): Membrane Lipid Metabolism
Organism: Escherichia coli
42 reactions and 15 genes.

- FAD + Stearoyl-CoA (n-C18:0CoA) ⇌ FADH2 + trans-Octadec-2-enoyl-CoA in the cytosol. acyl-CoA dehydrogenase (octadecanoyl-CoA), encoded by fadE [b0221].
- (S)-3-Hydroxyoctadecanoyl-CoA ⇌ H2O + trans-Octadec-2-enoyl-CoA in the cytosol. _3-hydroxyacyl-CoA dehydratase (3-hydroxyoctadecanoyl-CoA) (EC 4.2.1.134, 4.2.1.17), encoded by (fadB [b3846]) or (fadJ [b2341]).
- (S)-3-Hydroxybutanoyl-CoA ⇌ Crotonoyl-CoA + H2O in the cytosol. _3-hydroxyacyl-CoA dehydratase (3-hydroxybutanoyl-CoA) (EC 4.2.1.150, 4.2.1.17, 4.2.1.55), encoded by (fadJ [b2341]) or (fadB [b3846]).
- Butanoyl-CoA + FAD ⇌ Crotonoyl-CoA + FADH2 in the cytosol. acyl-CoA dehydrogenase (butanoyl-CoA) (EC 1.3.3.6, 1.3.8.1, 1.3.8.7), encoded by fadE [b0221].
- (S)-3-Hydroxyhexanoyl-CoA ⇌ H2O + trans-Hex-2-enoyl-CoA in the cytosol. _3-hydroxyacyl-CoA dehydratase (3-hydroxyhexanoyl-CoA) (EC 4.2.1.17, 4.2.1.74), encoded by (fadJ [b2341]) or (fadB [b3846]).
- FAD + Hexanoyl-CoA (n-C6:0CoA) ⇌ FADH2 + trans-Hex-2-enoyl-CoA in the cytosol. acyl-CoA dehydrogenase (hexanoyl-CoA) (EC 1.3.99.3), encoded by fadE [b0221].
- (S)-3-Hydroxyoctanoyl-CoA ⇌ H2O + trans-Oct-2-enoyl-CoA in the cytosol. _3-hydroxyacyl-CoA dehydratase (3-hydroxyoctanoyl-CoA) (EC 4.2.1.17, 4.2.1.74), encoded by (fadJ [b2341]) or (fadB [b3846]).
- FAD + Octanoyl-CoA (n-C8:0CoA) ⇌ FADH2 + trans-Oct-2-enoyl-CoA in the cytosol. acyl-CoA dehydrogenase (octanoyl-CoA) (EC 1.3.3.6, 1.3.8.7, 1.3.8.8), encoded by fadE [b0221].
- (S)-3-Hydroxydecanoyl-CoA ⇌ trans-Dec-2-enoyl-CoA + H2O in the cytosol. _3-hydroxyacyl-CoA dehydratase (3-hydroxydecanoyl-CoA) (EC 4.2.1.17, 4.2.1.74), encoded by (fadJ [b2341]) or (fadB [b3846]).
- Decanoyl-CoA (n-C10:0CoA) + FAD ⇌ trans-Dec-2-enoyl-CoA + FADH2 in the cytosol. acyl-CoA dehydrogenase (decanoyl-CoA) (EC 1.3.99.3), encoded by fadE [b0221].
- (S)-3-Hydroxydodecanoyl-CoA ⇌ trans-Dodec-2-enoyl-CoA + H2O in the cytosol. _3-hydroxyacyl-CoA dehydratase (3-hydroxydodecanoyl-CoA) (EC 4.2.1.17, 4.2.1.74), encoded by (fadJ [b2341]) or (fadB [b3846]).
- Dodecanoyl-CoA (n-C12:0CoA) + FAD ⇌ trans-Dodec-2-enoyl-CoA + FADH2 in the cytosol. acyl-CoA dehydrogenase (dodecanoyl-CoA) (EC 1.3.3.6, 1.3.8.7, 1.3.8.8), encoded by fadE [b0221].
- (S)-3-Hydroxytetradecanoyl-CoA ⇌ H2O + trans-Tetradec-2-enoyl-CoA in the cytosol. _3-hydroxyacyl-CoA dehydratase (3-hydroxytetradecanoyl-CoA) (EC 4.2.1.17, 4.2.1.74), encoded by (fadJ [b2341]) or (fadB [b3846]).
- FAD + Tetradecanoyl-CoA (n-C14:0CoA) ⇌ FADH2 + trans-Tetradec-2-enoyl-CoA in the cytosol. acyl-CoA dehydrogenase (tetradecanoyl-CoA) (EC 1.3.3.6, 1.3.8.7, 1.3.8.8), encoded by fadE [b0221].
- (S)-3-Hydroxyhexadecanoyl-CoA ⇌ H2O + trans-Hexadec-2-enoyl-CoA in the cytosol. _3-hydroxyacyl-CoA dehydratase (3-hydroxyhexadecanoyl-CoA) (EC 4.2.1.17, 4.2.1.74), encoded by (fadJ [b2341]) or (fadB [b3846]).
- FAD + Palmitoyl-CoA (n-C16:0CoA) ⇌ FADH2 + trans-Hexadec-2-enoyl-CoA in the cytosol. acyl-CoA dehydrogenase (hexadecanoyl-CoA) (EC 1.3.3.6, 1.3.8.7, 1.3.8.8), encoded by fadE [b0221].
- (S)-3-Hydroxybutanoyl-CoA + NAD+ → Acetoacetyl-CoA + H+ + NADH in the cytosol. _3-hydroxyacyl-CoA dehydrogenase (acetoacetyl-CoA) (EC 1.1.1.35), encoded by (fadJ [b2341]) or (fadB [b3846]).
- 2 Acetyl-CoA ⇌ Acetoacetyl-CoA + CoA in the cytosol. acetyl-CoA C-acetyltransferase (EC 2.3.1.9), encoded by atoB [b2224].
- Acetoacetyl-CoA + CoA → 2 Acetyl-CoA in the cytosol. _3-ketoacyl-CoA thiolase (EC 2.3.1.9), encoded by (fadA [b3845]) or (fadI [b2342]).
- Acetyl-CoA + ATP + Bicarbonate → ADP + H+ + Malonyl-CoA + Phosphate in the cytosol. acetyl-CoA carboxylase (EC 6.4.1.2), encoded by accA [b0185] and accB [b3255] and accC [b3256] and accD [b2316].
- acyl carrier protein + Malonyl-CoA ⇌ CoA + Malonyl-[acyl-carrier protein] in the cytosol. Malonyl-CoA-ACP transacylase (EC 2.3.1.-, 2.3.1.0, 2.3.1.39), encoded by (acpP [b1094]) and (fabD [b1092]).
- Acetyl-ACP + H+ + Malonyl-[acyl-carrier protein] → acyl carrier protein + Acetoacetyl-ACP + CO2 in the cytosol. beta-ketoacyl-ACP synthase (EC 2.3.1.-, 2.3.1.179, 2.3.1.180), encoded by (fabB [b2323]) or (fabF [b1095]).
- acyl carrier protein + Acetyl-CoA ⇌ Acetyl-ACP + CoA in the cytosol. Acetyl-CoA ACP transacylase (EC 2.3.1.-, 2.3.1.179, 2.3.1.180), encoded by (fabH [b1091]) and (acpP [b1094]).
- Acetyl-CoA + H+ + Malonyl-[acyl-carrier protein] → Acetoacetyl-ACP + CO2 + CoA in the cytosol. beta-ketoacyl-ACP synthase (2) (EC 2.3.1.180), encoded by fabH [b1091].
- H+ + Malonyl-[acyl-carrier protein] → Acetyl-ACP + CO2 in the cytosol. Malonyl-ACP decarboxylase (EC 2.3.1, 4.1.1.87), encoded by fabB [b2323].
- (S)-3-Hydroxyhexanoyl-CoA + NAD+ → 3-Oxohexanoyl-CoA + H+ + NADH in the cytosol. _3-hydroxyacyl-CoA dehydrogenase (3-oxohexanoyl-CoA) (EC 1.1.1.211, 1.1.1.35), encoded by (fadJ [b2341]) or (fadB [b3846]).
- 3-Oxohexanoyl-CoA + CoA → Acetyl-CoA + Butanoyl-CoA in the cytosol. _3-ketoacyl-CoA thiolase, encoded by (fadI [b2342]) or (fadA [b3845]).
- (S)-3-Hydroxyoctanoyl-CoA + NAD+ → 3-Oxooctanoyl-CoA + H+ + NADH in the cytosol. _3-hydroxyacyl-CoA dehydrogenase (3-oxooctanoyl-CoA) (EC 1.1.1.211, 1.1.1.35), encoded by (fadJ [b2341]) or (fadB [b3846]).
- 3-Oxooctanoyl-CoA + CoA → Acetyl-CoA + Hexanoyl-CoA (n-C6:0CoA) in the cytosol. _3-ketoacyl-CoA thiolase, encoded by (fadI [b2342]) or (fadA [b3845]).
- (S)-3-Hydroxydecanoyl-CoA + NAD+ → 3-Oxodecanoyl-CoA + H+ + NADH in the cytosol. _3-hydroxyacyl-CoA dehydrogenase (3-oxodecanoyl-CoA) (EC 1.1.1.211, 1.1.1.35), encoded by (fadJ [b2341]) or (fadB [b3846]).
- 3-Oxodecanoyl-CoA + CoA → Acetyl-CoA + Octanoyl-CoA (n-C8:0CoA) in the cytosol. _3-ketoacyl-CoA thiolase, encoded by (fadI [b2342]) or (fadA [b3845]).
- (S)-3-Hydroxydodecanoyl-CoA + NAD+ → 3-Oxododecanoyl-CoA + H+ + NADH in the cytosol. _3-hydroxyacyl-CoA dehydrogenase (3-oxododecanoyl-CoA) (EC 1.1.1.211, 1.1.1.35), encoded by (fadJ [b2341]) or (fadB [b3846]).
- 3-Oxododecanoyl-CoA + CoA → Acetyl-CoA + Decanoyl-CoA (n-C10:0CoA) in the cytosol. _3-ketoacyl-CoA thiolase, encoded by (fadA [b3845]) or (fadI [b2342]).
- (S)-3-Hydroxytetradecanoyl-CoA + NAD+ → 3-Oxotetradecanoyl-CoA + H+ + NADH in the cytosol. _3-hydroxyacyl-CoA dehydrogenase (3-oxotetradecanoyl-CoA) (EC 1.1.1.211, 1.1.1.35), encoded by (fadJ [b2341]) or (fadB [b3846]).
- 3-Oxotetradecanoyl-CoA + CoA → Acetyl-CoA + Dodecanoyl-CoA (n-C12:0CoA) in the cytosol. _3-ketoacyl-CoA thiolase, encoded by (fadA [b3845]) or (fadI [b2342]).
- (S)-3-Hydroxyhexadecanoyl-CoA + NAD+ → 3-Oxohexadecanoyl-CoA + H+ + NADH in the cytosol. _3-hydroxyacyl-CoA dehydrogenase (3-oxohexadecanoyl-CoA) (EC 1.1.1.211, 1.1.1.35), encoded by (fadJ [b2341]) or (fadB [b3846]).
- 3-Oxohexadecanoyl-CoA + CoA → Acetyl-CoA + Tetradecanoyl-CoA (n-C14:0CoA) in the cytosol. _3-ketoacyl-CoA thiolase, encoded by (fadA [b3845]) or (fadI [b2342]).
- (S)-3-Hydroxyoctadecanoyl-CoA + NAD+ → 3-Oxooctadecanoyl-CoA + H+ + NADH in the cytosol. _3-hydroxyacyl-CoA dehydrogenase (3-oxooctadecanoyl-CoA) (EC 1.1.1.35), encoded by (fadB [b3846]) or (fadJ [b2341]).
- 3-Oxooctadecanoyl-CoA + CoA → Acetyl-CoA + Palmitoyl-CoA (n-C16:0CoA) in the cytosol. _3-ketoacyl-CoA thiolase, encoded by (fadA [b3845]) or (fadI [b2342]).
- Hexadecenoyl-CoA (n-C16:1CoA) → trans-Hexadec-2-enoyl-CoA in the cytosol. hexadecenoyl-coa cis-trans isomerization, encoded by fadB [b3846].
- Octadecenoyl-CoA (n-C18:1CoA) → trans-Octadec-2-enoyl-CoA in the cytosol. Octadecenoyl-coa cis-trans isomerization, encoded by fadB [b3846].
- Tetradecenoyl-CoA (n-C14:1CoA) → trans-Tetradec-2-enoyl-CoA in the cytosol. tetradecenoyl-coa cis-trans isomerization, encoded by fadB [b3846].